C_scindens_ATCC35704 (cumbof/muODE): PWY-8440
Organism: an organism or community that the file does not name
17 reactions and 9 genes.

- Phosphate + Adenosine ⇌ Adenine + Ribose 1-phosphate in the cytosol. Adenosine:phosphate alpha-D-ribosyltransferase (EC 2.4.2.1), encoded by CP036170_1_2782.
- Phosphate + Deoxyadenosine ⇌ Adenine + deoxyribose-1-phosphate in the cytosol. Deoxyadenosine:orthophosphate ribosyltransferase (EC 2.4.2.1), encoded by CP036170_1_2782.
- Phosphate + Deoxyguanosine ⇌ Guanine + deoxyribose-1-phosphate in the cytosol. Deoxyguanosine:orthophosphate ribosyltransferase (EC 2.4.2.1), encoded by CP036170_1_2782.
- Phosphate + Guanosine ⇌ Ribose 1-phosphate + Guanine in the cytosol. guanosine:phosphate alpha-D-ribosyltransferase (EC 2.4.2.1), encoded by CP036170_1_2782.
- Phosphate + Inosine ⇌ Ribose 1-phosphate + HYXN in the cytosol. inosine:phosphate alpha-D-ribosyltransferase (EC 2.4.2.1), encoded by CP036170_1_2782.
- Phosphate + Deoxyinosine ⇌ HYXN + deoxyribose-1-phosphate in the cytosol. Deoxyinosine:orthophosphate ribosyltransferase (EC 2.4.2.1), encoded by CP036170_1_2782.
- Phosphate + Deoxyuridine ⇌ Uracil + deoxyribose-1-phosphate in the cytosol. deoxyuridine:orthophosphate 2-deoxy-D-ribosyltransferase (EC 2.4.2.3, 2.4.2.2), encoded by CP036170_1_2782.
- Phosphate + Nebularine ⇌ Ribose 1-phosphate + Purine in the cytosol. purine-nucleoside:phosphate ribosyltransferase (EC 2.4.2.1), encoded by CP036170_1_2782.
- NAD + 1,2-Ethanediol ⇌ H+ + NADH + Glycolaldehyde in the cytosol. 1,2-Ethanediol:NAD+ oxidoreductase (EC 1.1.1.77), encoded by CP036170_1_482.
- NAD + 1,2-Propanediol ⇌ H+ + NADH + L-Lactaldehyde in the cytosol. Propane-1,2-diol:NAD+ oxidoreductase (EC 1.1.1.77), encoded by CP036170_1_482.
- L-Fuculose1-phosphate ⇌ Glycerone-phosphate + L-Lactaldehyde in the cytosol. L-Fuculose-1-phosphate lactaldehyde-lyase (EC 4.1.2.17), encoded by CP036170_1_2181 or CP036170_1_648 or CP036170_1_723 or CP036170_1_742.
- NAD + (2S)-propane-1,2-diol ⇌ H+ + NADH + L-Lactaldehyde in the cytosol. (S)-Propane-1,2-diol:NAD+ oxidoreductase (EC 1.1.1.77), encoded by CP036170_1_482.
- Phosphate + N-Ribosylnicotinamide → H+ + Ribose 1-phosphate + Nicotinamide in the cytosol. N-Ribosylnicotinamide:orthophosphate ribosyltransferase (EC 2.4.2.1), encoded by CP036170_1_2782.
- Phosphate + Nicotinate D-ribonucleoside → H+ + Ribose 1-phosphate + Niacin in the cytosol. Nicotinate D-ribonucleoside:orthophosphate ribosyltransferase (EC 2.4.2.1), encoded by CP036170_1_2782.
- Phosphate + Xanthosine → Ribose 1-phosphate + XAN in the cytosol. Xanthosine:orthophosphate ribosyltransferase (EC 2.4.2.1), encoded by CP036170_1_2782.
- NAD + (R)-1,2-Propanediol ⇌ H+ + NADH + D-Lactaldehyde in the cytosol. (R)-Propane-1,2-diol:NAD+ oxidoreductase (EC 1.1.1.77), encoded by CP036170_1_482.
- Ribose 1,5-bisphosphate ⇌ 2 H+ + D-Ribulose 1,5-bisphosphate in the cytosol. ribose 1,5-bisphosphate isomerase (EC 5.3.1.29), encoded by CP036170_1_2105 or CP036170_1_2957 or CP036170_1_3147.